Pancreatic triacylglycerol lipase (gene PNLIP, UniProt P16233, HMDBP00221, locus 10q26.1); also called PL, Pancreatic lipase, PTL (part 15 of 28)

Organism: Homo sapiens

Associated metabolites
TG(18:1(9Z)/15:0/18:4(6Z,9Z,12Z,15Z)); TG(18:1(9Z)/15:0/20:4(8Z,11Z,14Z,17Z)); TG(18:1(9Z)/15:0/20:5(5Z,8Z,11Z,14Z,17Z)); TG(18:1(9Z)/15:0/22:5(7Z,10Z,13Z,16Z,19Z)); TG(18:1(9Z)/15:0/22:6(4Z,7Z,10Z,13Z,16Z,19Z)); TG(18:1(9Z)/15:0/O-18:0); TG(18:1(9Z)/16:0/18:1(9Z)); TG(18:1(9Z)/16:0/20:1(11Z)); TG(18:1(9Z)/16:0/20:3(5Z,8Z,11Z)); TG(18:1(9Z)/16:0/22:1(13Z)); TG(18:1(9Z)/16:0/24:1(15Z)); TG(18:1(9Z)/16:0/18:2(9Z,12Z)); TG(18:1(9Z)/16:0/18:3(6Z,9Z,12Z)); TG(18:1(9Z)/16:0/20:3n6); TG(18:1(9Z)/16:0/20:4(5Z,8Z,11Z,14Z)); TG(18:1(9Z)/16:0/22:2(13Z,16Z)); TG(18:1(9Z)/16:0/22:4(7Z,10Z,13Z,16Z)); TG(18:1(9Z)/16:0/22:5(4Z,7Z,10Z,13Z,16Z)); TG(18:1(9Z)/16:0/18:4(6Z,9Z,12Z,15Z)); TG(18:1(9Z)/16:0/20:4(8Z,11Z,14Z,17Z)); TG(18:1(9Z)/16:0/O-18:0); TG(18:1(9Z)/18:0/18:1(9Z)); TG(18:1(9Z)/18:0/20:1(11Z)); TG(18:1(9Z)/18:0/20:3(5Z,8Z,11Z)); TG(18:1(9Z)/18:0/22:1(13Z)); TG(18:1(9Z)/18:0/24:1(15Z)); TG(18:1(9Z)/18:0/18:2(9Z,12Z)); TG(18:1(9Z)/18:0/18:3(6Z,9Z,12Z)); TG(18:1(9Z)/18:0/20:2n6); TG(18:1(9Z)/18:0/20:3n6); TG(18:1(9Z)/18:0/20:4(5Z,8Z,11Z,14Z)); TG(18:1(9Z)/18:0/22:2(13Z,16Z)); TG(18:1(9Z)/18:0/22:4(7Z,10Z,13Z,16Z)); TG(18:1(9Z)/18:0/22:5(4Z,7Z,10Z,13Z,16Z)); TG(18:1(9Z)/18:0/18:4(6Z,9Z,12Z,15Z)); TG(18:1(9Z)/18:0/20:4(8Z,11Z,14Z,17Z)); TG(18:1(9Z)/18:0/20:5(5Z,8Z,11Z,14Z,17Z)); TG(18:1(9Z)/18:0/22:5(7Z,10Z,13Z,16Z,19Z)); TG(18:1(9Z)/18:0/22:6(4Z,7Z,10Z,13Z,16Z,19Z)); TG(18:1(9Z)/18:0/O-18:0); TG(18:1(9Z)/20:0/18:1(9Z)); TG(18:1(9Z)/20:0/20:3(5Z,8Z,11Z)); TG(18:1(9Z)/20:0/22:1(13Z)); TG(18:1(9Z)/20:0/24:1(15Z)); TG(18:1(9Z)/20:0/18:2(9Z,12Z)); TG(18:1(9Z)/20:0/18:3(6Z,9Z,12Z)); TG(18:1(9Z)/20:0/20:2n6); TG(18:1(9Z)/20:0/20:3n6); TG(18:1(9Z)/20:0/22:2(13Z,16Z)); TG(18:1(9Z)/20:0/22:4(7Z,10Z,13Z,16Z)); TG(18:1(9Z)/20:0/22:5(4Z,7Z,10Z,13Z,16Z)); TG(18:1(9Z)/20:0/18:3(9Z,12Z,15Z)); TG(18:1(9Z)/20:0/18:4(6Z,9Z,12Z,15Z)); TG(18:1(9Z)/20:0/20:4(8Z,11Z,14Z,17Z)); TG(18:1(9Z)/20:0/20:5(5Z,8Z,11Z,14Z,17Z)); TG(18:1(9Z)/20:0/22:5(7Z,10Z,13Z,16Z,19Z)); TG(18:1(9Z)/20:0/22:6(4Z,7Z,10Z,13Z,16Z,19Z)); TG(18:1(9Z)/20:0/O-18:0); TG(18:1(9Z)/22:0/18:1(9Z)); TG(18:1(9Z)/22:0/20:1(11Z)); TG(18:1(9Z)/22:0/20:3(5Z,8Z,11Z)); TG(18:1(9Z)/22:0/22:1(13Z)); TG(18:1(9Z)/22:0/24:1(15Z)); TG(18:1(9Z)/22:0/18:2(9Z,12Z)); TG(18:1(9Z)/22:0/18:3(6Z,9Z,12Z)); TG(18:1(9Z)/22:0/20:2n6); TG(18:1(9Z)/22:0/20:3n6); TG(18:1(9Z)/22:0/20:4(5Z,8Z,11Z,14Z)); TG(18:1(9Z)/22:0/22:2(13Z,16Z)); TG(18:1(9Z)/22:0/22:4(7Z,10Z,13Z,16Z)); TG(18:1(9Z)/22:0/22:5(4Z,7Z,10Z,13Z,16Z)); TG(18:1(9Z)/22:0/18:3(9Z,12Z,15Z)); TG(18:1(9Z)/22:0/18:4(6Z,9Z,12Z,15Z)); TG(18:1(9Z)/22:0/20:4(8Z,11Z,14Z,17Z)); TG(18:1(9Z)/22:0/20:5(5Z,8Z,11Z,14Z,17Z)); TG(18:1(9Z)/22:0/22:5(7Z,10Z,13Z,16Z,19Z)); TG(18:1(9Z)/22:0/22:6(4Z,7Z,10Z,13Z,16Z,19Z)); TG(18:1(9Z)/22:0/O-18:0); TG(18:1(9Z)/24:0/18:1(9Z)); TG(18:1(9Z)/24:0/20:1(11Z)); TG(18:1(9Z)/24:0/20:3(5Z,8Z,11Z)); TG(18:1(9Z)/24:0/22:1(13Z)); TG(18:1(9Z)/24:0/24:1(15Z)); TG(18:1(9Z)/24:0/18:2(9Z,12Z)); TG(18:1(9Z)/24:0/18:3(6Z,9Z,12Z)); TG(18:1(9Z)/24:0/20:2n6); TG(18:1(9Z)/24:0/20:3n6); TG(18:1(9Z)/24:0/20:4(5Z,8Z,11Z,14Z)); TG(18:1(9Z)/24:0/22:2(13Z,16Z)); TG(18:1(9Z)/24:0/22:4(7Z,10Z,13Z,16Z)); TG(18:1(9Z)/24:0/22:5(4Z,7Z,10Z,13Z,16Z)); TG(18:1(9Z)/24:0/18:3(9Z,12Z,15Z)); TG(18:1(9Z)/24:0/18:4(6Z,9Z,12Z,15Z)); TG(18:1(9Z)/24:0/20:4(8Z,11Z,14Z,17Z)); TG(18:1(9Z)/24:0/20:5(5Z,8Z,11Z,14Z,17Z)); TG(18:1(9Z)/24:0/22:5(7Z,10Z,13Z,16Z,19Z)); TG(18:1(9Z)/24:0/22:6(4Z,7Z,10Z,13Z,16Z,19Z)); TG(18:1(9Z)/24:0/O-18:0); TG(18:1(9Z)/14:1(9Z)/18:1(9Z)); TG(18:1(9Z)/14:1(9Z)/20:1(11Z)); TG(18:1(9Z)/14:1(9Z)/20:3(5Z,8Z,11Z)); TG(18:1(9Z)/14:1(9Z)/22:1(13Z)); TG(18:1(9Z)/14:1(9Z)/24:1(15Z)); TG(18:1(9Z)/14:1(9Z)/18:2(9Z,12Z)); TG(18:1(9Z)/14:1(9Z)/18:3(6Z,9Z,12Z)); TG(18:1(9Z)/14:1(9Z)/20:2n6); TG(18:1(9Z)/14:1(9Z)/20:3n6); TG(18:1(9Z)/14:1(9Z)/20:4(5Z,8Z,11Z,14Z)); TG(18:1(9Z)/14:1(9Z)/22:2(13Z,16Z)); TG(18:1(9Z)/14:1(9Z)/22:4(7Z,10Z,13Z,16Z)); TG(18:1(9Z)/14:1(9Z)/22:5(4Z,7Z,10Z,13Z,16Z)); TG(18:1(9Z)/14:1(9Z)/18:3(9Z,12Z,15Z)); TG(18:1(9Z)/14:1(9Z)/18:4(6Z,9Z,12Z,15Z)); TG(18:1(9Z)/14:1(9Z)/20:4(8Z,11Z,14Z,17Z)); TG(18:1(9Z)/14:1(9Z)/20:5(5Z,8Z,11Z,14Z,17Z)); TG(18:1(9Z)/14:1(9Z)/22:5(7Z,10Z,13Z,16Z,19Z)); TG(18:1(9Z)/14:1(9Z)/22:6(4Z,7Z,10Z,13Z,16Z,19Z)); TG(18:1(9Z)/14:1(9Z)/O-18:0); TG(18:1(9Z)/16:1(9Z)/18:1(9Z)); TG(18:1(9Z)/16:1(9Z)/20:1(11Z)); TG(18:1(9Z)/16:1(9Z)/20:3(5Z,8Z,11Z)); TG(18:1(9Z)/16:1(9Z)/22:1(13Z)); TG(18:1(9Z)/16:1(9Z)/24:1(15Z)); TG(18:1(9Z)/16:1(9Z)/18:2(9Z,12Z)); TG(18:1(9Z)/16:1(9Z)/18:3(6Z,9Z,12Z)); TG(18:1(9Z)/16:1(9Z)/20:2n6); TG(18:1(9Z)/16:1(9Z)/20:3n6); TG(18:1(9Z)/16:1(9Z)/20:4(5Z,8Z,11Z,14Z)); TG(18:1(9Z)/16:1(9Z)/22:2(13Z,16Z)); TG(18:1(9Z)/16:1(9Z)/22:4(7Z,10Z,13Z,16Z)); TG(18:1(9Z)/16:1(9Z)/22:5(4Z,7Z,10Z,13Z,16Z)); TG(18:1(9Z)/16:1(9Z)/18:3(9Z,12Z,15Z)); TG(18:1(9Z)/16:1(9Z)/18:4(6Z,9Z,12Z,15Z)); TG(18:1(9Z)/16:1(9Z)/20:4(8Z,11Z,14Z,17Z)); TG(18:1(9Z)/16:1(9Z)/20:5(5Z,8Z,11Z,14Z,17Z)); TG(18:1(9Z)/16:1(9Z)/22:5(7Z,10Z,13Z,16Z,19Z)); TG(18:1(9Z)/16:1(9Z)/22:6(4Z,7Z,10Z,13Z,16Z,19Z)); TG(18:1(9Z)/16:1(9Z)/O-18:0); TG(18:1(9Z)/18:1(11Z)/20:1(11Z)); TG(18:1(9Z)/18:1(11Z)/20:3(5Z,8Z,11Z)); TG(18:1(9Z)/18:1(11Z)/22:1(13Z)); TG(18:1(9Z)/18:1(11Z)/24:1(15Z)); TG(18:1(9Z)/18:1(11Z)/18:3(6Z,9Z,12Z)); TG(18:1(9Z)/18:1(11Z)/20:2n6); TG(18:1(9Z)/18:1(11Z)/20:3n6); TG(18:1(9Z)/18:1(11Z)/20:4(5Z,8Z,11Z,14Z)); TG(18:1(9Z)/18:1(11Z)/22:2(13Z,16Z)); TG(18:1(9Z)/18:1(11Z)/22:4(7Z,10Z,13Z,16Z)); TG(18:1(9Z)/18:1(11Z)/22:5(4Z,7Z,10Z,13Z,16Z)); TG(18:1(9Z)/18:1(11Z)/18:3(9Z,12Z,15Z)); TG(18:1(9Z)/18:1(11Z)/18:4(6Z,9Z,12Z,15Z)); TG(18:1(9Z)/18:1(11Z)/20:4(8Z,11Z,14Z,17Z)); TG(18:1(9Z)/18:1(11Z)/20:5(5Z,8Z,11Z,14Z,17Z)); TG(18:1(9Z)/18:1(11Z)/22:5(7Z,10Z,13Z,16Z,19Z)); TG(18:1(9Z)/18:1(11Z)/22:6(4Z,7Z,10Z,13Z,16Z,19Z)); TG(18:1(9Z)/18:1(11Z)/O-18:0); TG(18:1(9Z)/18:1(9Z)/24:1(15Z)); TG(18:1(9Z)/18:1(9Z)/22:2(13Z,16Z)); TG(18:1(9Z)/18:1(9Z)/22:5(4Z,7Z,10Z,13Z,16Z)); TG(18:1(9Z)/18:1(9Z)/18:4(6Z,9Z,12Z,15Z)); TG(18:1(9Z)/18:1(9Z)/20:4(8Z,11Z,14Z,17Z)); TG(18:1(9Z)/18:1(9Z)/O-18:0); TG(18:1(9Z)/20:1(11Z)/18:1(9Z)); TG(18:1(9Z)/20:1(11Z)/20:3(5Z,8Z,11Z)); TG(18:1(9Z)/20:1(11Z)/22:1(13Z)); TG(18:1(9Z)/20:1(11Z)/24:1(15Z)); TG(18:1(9Z)/20:1(11Z)/18:2(9Z,12Z)); TG(18:1(9Z)/20:1(11Z)/18:3(6Z,9Z,12Z)); TG(18:1(9Z)/20:1(11Z)/20:2n6); TG(18:1(9Z)/20:1(11Z)/20:3n6); TG(18:1(9Z)/20:1(11Z)/22:2(13Z,16Z)); TG(18:1(9Z)/20:1(11Z)/22:4(7Z,10Z,13Z,16Z)); TG(18:1(9Z)/20:1(11Z)/22:5(4Z,7Z,10Z,13Z,16Z)); TG(18:1(9Z)/20:1(11Z)/18:3(9Z,12Z,15Z)); TG(18:1(9Z)/20:1(11Z)/18:4(6Z,9Z,12Z,15Z)); TG(18:1(9Z)/20:1(11Z)/20:4(8Z,11Z,14Z,17Z)); TG(18:1(9Z)/20:1(11Z)/20:5(5Z,8Z,11Z,14Z,17Z)); TG(18:1(9Z)/20:1(11Z)/22:5(7Z,10Z,13Z,16Z,19Z)); TG(18:1(9Z)/20:1(11Z)/22:6(4Z,7Z,10Z,13Z,16Z,19Z)); TG(18:1(9Z)/20:1(11Z)/O-18:0); TG(18:1(9Z)/20:3(5Z,8Z,11Z)/18:1(9Z)); TG(18:1(9Z)/20:3(5Z,8Z,11Z)/20:1(11Z)); TG(18:1(9Z)/20:3(5Z,8Z,11Z)/20:3(5Z,8Z,11Z)); TG(18:1(9Z)/20:3(5Z,8Z,11Z)/22:1(13Z)); TG(18:1(9Z)/20:3(5Z,8Z,11Z)/24:1(15Z)); TG(18:1(9Z)/20:3(5Z,8Z,11Z)/18:2(9Z,12Z)); TG(18:1(9Z)/20:3(5Z,8Z,11Z)/18:3(6Z,9Z,12Z)); TG(18:1(9Z)/20:3(5Z,8Z,11Z)/20:2n6); TG(18:1(9Z)/20:3(5Z,8Z,11Z)/20:3n6); TG(18:1(9Z)/20:3(5Z,8Z,11Z)/20:4(5Z,8Z,11Z,14Z)); TG(18:1(9Z)/20:3(5Z,8Z,11Z)/22:2(13Z,16Z)); TG(18:1(9Z)/20:3(5Z,8Z,11Z)/22:4(7Z,10Z,13Z,16Z)); TG(18:1(9Z)/20:3(5Z,8Z,11Z)/22:5(4Z,7Z,10Z,13Z,16Z)); TG(18:1(9Z)/20:3(5Z,8Z,11Z)/18:3(9Z,12Z,15Z)); TG(18:1(9Z)/20:3(5Z,8Z,11Z)/18:4(6Z,9Z,12Z,15Z)); TG(18:1(9Z)/20:3(5Z,8Z,11Z)/20:4(8Z,11Z,14Z,17Z)); TG(18:1(9Z)/20:3(5Z,8Z,11Z)/20:5(5Z,8Z,11Z,14Z,17Z)); TG(18:1(9Z)/20:3(5Z,8Z,11Z)/22:5(7Z,10Z,13Z,16Z,19Z)); TG(18:1(9Z)/20:3(5Z,8Z,11Z)/22:6(4Z,7Z,10Z,13Z,16Z,19Z)); TG(18:1(9Z)/20:3(5Z,8Z,11Z)/O-18:0); TG(18:1(9Z)/22:1(13Z)/18:1(9Z)); TG(18:1(9Z)/22:1(13Z)/20:1(11Z)); TG(18:1(9Z)/22:1(13Z)/20:3(5Z,8Z,11Z)); TG(18:1(9Z)/22:1(13Z)/22:1(13Z)); TG(18:1(9Z)/22:1(13Z)/24:1(15Z)); TG(18:1(9Z)/22:1(13Z)/18:2(9Z,12Z)); TG(18:1(9Z)/22:1(13Z)/18:3(6Z,9Z,12Z)); TG(18:1(9Z)/22:1(13Z)/20:2n6); TG(18:1(9Z)/22:1(13Z)/20:3n6); TG(18:1(9Z)/22:1(13Z)/20:4(5Z,8Z,11Z,14Z)); TG(18:1(9Z)/22:1(13Z)/22:2(13Z,16Z)); TG(18:1(9Z)/22:1(13Z)/22:4(7Z,10Z,13Z,16Z)); TG(18:1(9Z)/22:1(13Z)/22:5(4Z,7Z,10Z,13Z,16Z)); TG(18:1(9Z)/22:1(13Z)/18:3(9Z,12Z,15Z)); TG(18:1(9Z)/22:1(13Z)/18:4(6Z,9Z,12Z,15Z)); TG(18:1(9Z)/22:1(13Z)/20:4(8Z,11Z,14Z,17Z)); TG(18:1(9Z)/22:1(13Z)/20:5(5Z,8Z,11Z,14Z,17Z)); TG(18:1(9Z)/22:1(13Z)/22:5(7Z,10Z,13Z,16Z,19Z)); TG(18:1(9Z)/22:1(13Z)/22:6(4Z,7Z,10Z,13Z,16Z,19Z)); TG(18:1(9Z)/22:1(13Z)/O-18:0); TG(18:1(9Z)/24:1(15Z)/18:1(9Z)); TG(18:1(9Z)/24:1(15Z)/20:1(11Z)); TG(18:1(9Z)/24:1(15Z)/20:3(5Z,8Z,11Z)); TG(18:1(9Z)/24:1(15Z)/22:1(13Z)); TG(18:1(9Z)/24:1(15Z)/24:1(15Z)); TG(18:1(9Z)/24:1(15Z)/18:2(9Z,12Z)); TG(18:1(9Z)/24:1(15Z)/18:3(6Z,9Z,12Z)); TG(18:1(9Z)/24:1(15Z)/20:2n6); TG(18:1(9Z)/24:1(15Z)/20:3n6); TG(18:1(9Z)/24:1(15Z)/20:4(5Z,8Z,11Z,14Z)); TG(18:1(9Z)/24:1(15Z)/22:2(13Z,16Z)); TG(18:1(9Z)/24:1(15Z)/22:4(7Z,10Z,13Z,16Z)); TG(18:1(9Z)/24:1(15Z)/22:5(4Z,7Z,10Z,13Z,16Z)); TG(18:1(9Z)/24:1(15Z)/18:3(9Z,12Z,15Z)); TG(18:1(9Z)/24:1(15Z)/18:4(6Z,9Z,12Z,15Z)); TG(18:1(9Z)/24:1(15Z)/20:4(8Z,11Z,14Z,17Z)); TG(18:1(9Z)/24:1(15Z)/20:5(5Z,8Z,11Z,14Z,17Z)); TG(18:1(9Z)/24:1(15Z)/22:5(7Z,10Z,13Z,16Z,19Z)); TG(18:1(9Z)/24:1(15Z)/22:6(4Z,7Z,10Z,13Z,16Z,19Z)); TG(18:1(9Z)/24:1(15Z)/O-18:0); TG(18:1(9Z)/18:2(9Z,12Z)/18:1(9Z)); TG(18:1(9Z)/18:2(9Z,12Z)/20:3(5Z,8Z,11Z)); TG(18:1(9Z)/18:2(9Z,12Z)/22:1(13Z)); TG(18:1(9Z)/18:2(9Z,12Z)/24:1(15Z)); TG(18:1(9Z)/18:2(9Z,12Z)/18:3(6Z,9Z,12Z)); TG(18:1(9Z)/18:2(9Z,12Z)/20:2n6); TG(18:1(9Z)/18:2(9Z,12Z)/20:3n6); TG(18:1(9Z)/18:2(9Z,12Z)/22:2(13Z,16Z)); TG(18:1(9Z)/18:2(9Z,12Z)/22:4(7Z,10Z,13Z,16Z)); TG(18:1(9Z)/18:2(9Z,12Z)/22:5(4Z,7Z,10Z,13Z,16Z)); TG(18:1(9Z)/18:2(9Z,12Z)/18:3(9Z,12Z,15Z)); TG(18:1(9Z)/18:2(9Z,12Z)/18:4(6Z,9Z,12Z,15Z)); TG(18:1(9Z)/18:2(9Z,12Z)/20:4(8Z,11Z,14Z,17Z)); TG(18:1(9Z)/18:2(9Z,12Z)/20:5(5Z,8Z,11Z,14Z,17Z)); TG(18:1(9Z)/18:2(9Z,12Z)/22:5(7Z,10Z,13Z,16Z,19Z)); TG(18:1(9Z)/18:2(9Z,12Z)/22:6(4Z,7Z,10Z,13Z,16Z,19Z)); TG(18:1(9Z)/18:2(9Z,12Z)/O-18:0); TG(18:1(9Z)/18:3(6Z,9Z,12Z)/18:1(9Z)); TG(18:1(9Z)/18:3(6Z,9Z,12Z)/20:1(11Z)); TG(18:1(9Z)/18:3(6Z,9Z,12Z)/20:3(5Z,8Z,11Z)); TG(18:1(9Z)/18:3(6Z,9Z,12Z)/22:1(13Z)); TG(18:1(9Z)/18:3(6Z,9Z,12Z)/24:1(15Z)); TG(18:1(9Z)/18:3(6Z,9Z,12Z)/18:2(9Z,12Z)); TG(18:1(9Z)/18:3(6Z,9Z,12Z)/18:3(6Z,9Z,12Z)); TG(18:1(9Z)/18:3(6Z,9Z,12Z)/20:2n6); TG(18:1(9Z)/18:3(6Z,9Z,12Z)/20:3n6); TG(18:1(9Z)/18:3(6Z,9Z,12Z)/20:4(5Z,8Z,11Z,14Z)); TG(18:1(9Z)/18:3(6Z,9Z,12Z)/22:2(13Z,16Z)); TG(18:1(9Z)/18:3(6Z,9Z,12Z)/22:4(7Z,10Z,13Z,16Z)); TG(18:1(9Z)/18:3(6Z,9Z,12Z)/22:5(4Z,7Z,10Z,13Z,16Z)); TG(18:1(9Z)/18:3(6Z,9Z,12Z)/18:3(9Z,12Z,15Z)); TG(18:1(9Z)/18:3(6Z,9Z,12Z)/18:4(6Z,9Z,12Z,15Z)); TG(18:1(9Z)/18:3(6Z,9Z,12Z)/20:4(8Z,11Z,14Z,17Z)); TG(18:1(9Z)/18:3(6Z,9Z,12Z)/20:5(5Z,8Z,11Z,14Z,17Z)); TG(18:1(9Z)/18:3(6Z,9Z,12Z)/22:5(7Z,10Z,13Z,16Z,19Z)); TG(18:1(9Z)/18:3(6Z,9Z,12Z)/22:6(4Z,7Z,10Z,13Z,16Z,19Z)); TG(18:1(9Z)/18:3(6Z,9Z,12Z)/O-18:0); TG(18:1(9Z)/20:2n6/18:1(9Z)); TG(18:1(9Z)/20:2n6/20:1(11Z)); TG(18:1(9Z)/20:2n6/20:3(5Z,8Z,11Z)); TG(18:1(9Z)/20:2n6/22:1(13Z)); TG(18:1(9Z)/20:2n6/24:1(15Z)); TG(18:1(9Z)/20:2n6/18:2(9Z,12Z)); TG(18:1(9Z)/20:2n6/18:3(6Z,9Z,12Z)); TG(18:1(9Z)/20:2n6/20:2n6); TG(18:1(9Z)/20:2n6/20:3n6); TG(18:1(9Z)/20:2n6/20:4(5Z,8Z,11Z,14Z)); TG(18:1(9Z)/20:2n6/22:2(13Z,16Z)); TG(18:1(9Z)/20:2n6/22:4(7Z,10Z,13Z,16Z)); TG(18:1(9Z)/20:2n6/22:5(4Z,7Z,10Z,13Z,16Z)); TG(18:1(9Z)/20:2n6/18:3(9Z,12Z,15Z)); TG(18:1(9Z)/20:2n6/18:4(6Z,9Z,12Z,15Z)); TG(18:1(9Z)/20:2n6/20:4(8Z,11Z,14Z,17Z)); TG(18:1(9Z)/20:2n6/20:5(5Z,8Z,11Z,14Z,17Z)); TG(18:1(9Z)/20:2n6/22:5(7Z,10Z,13Z,16Z,19Z)); TG(18:1(9Z)/20:2n6/22:6(4Z,7Z,10Z,13Z,16Z,19Z)); TG(18:1(9Z)/20:2n6/O-18:0); TG(18:1(9Z)/20:3n6/18:1(9Z)); TG(18:1(9Z)/20:3n6/20:1(11Z)); TG(18:1(9Z)/20:3n6/20:3(5Z,8Z,11Z)); TG(18:1(9Z)/20:3n6/22:1(13Z)); TG(18:1(9Z)/20:3n6/24:1(15Z)); TG(18:1(9Z)/20:3n6/18:2(9Z,12Z)); TG(18:1(9Z)/20:3n6/18:3(6Z,9Z,12Z)); TG(18:1(9Z)/20:3n6/20:2n6); TG(18:1(9Z)/20:3n6/20:3n6); TG(18:1(9Z)/20:3n6/20:4(5Z,8Z,11Z,14Z)); TG(18:1(9Z)/20:3n6/22:2(13Z,16Z)); TG(18:1(9Z)/20:3n6/22:4(7Z,10Z,13Z,16Z)); TG(18:1(9Z)/20:3n6/22:5(4Z,7Z,10Z,13Z,16Z)); TG(18:1(9Z)/20:3n6/18:3(9Z,12Z,15Z)); TG(18:1(9Z)/20:3n6/18:4(6Z,9Z,12Z,15Z)); TG(18:1(9Z)/20:3n6/20:4(8Z,11Z,14Z,17Z)); TG(18:1(9Z)/20:3n6/20:5(5Z,8Z,11Z,14Z,17Z)); TG(18:1(9Z)/20:3n6/22:5(7Z,10Z,13Z,16Z,19Z)); TG(18:1(9Z)/20:3n6/22:6(4Z,7Z,10Z,13Z,16Z,19Z)); TG(18:1(9Z)/20:3n6/O-18:0); TG(18:1(9Z)/20:4(5Z,8Z,11Z,14Z)/18:1(9Z)); TG(18:1(9Z)/20:4(5Z,8Z,11Z,14Z)/20:1(11Z)); TG(18:1(9Z)/20:4(5Z,8Z,11Z,14Z)/20:3(5Z,8Z,11Z)); TG(18:1(9Z)/20:4(5Z,8Z,11Z,14Z)/22:1(13Z)); TG(18:1(9Z)/20:4(5Z,8Z,11Z,14Z)/24:1(15Z)); TG(18:1(9Z)/20:4(5Z,8Z,11Z,14Z)/18:2(9Z,12Z)); TG(18:1(9Z)/20:4(5Z,8Z,11Z,14Z)/18:3(6Z,9Z,12Z)); TG(18:1(9Z)/20:4(5Z,8Z,11Z,14Z)/20:2n6); TG(18:1(9Z)/20:4(5Z,8Z,11Z,14Z)/20:3n6); TG(18:1(9Z)/20:4(5Z,8Z,11Z,14Z)/22:2(13Z,16Z)); TG(18:1(9Z)/20:4(5Z,8Z,11Z,14Z)/22:4(7Z,10Z,13Z,16Z)); TG(18:1(9Z)/20:4(5Z,8Z,11Z,14Z)/22:5(4Z,7Z,10Z,13Z,16Z)); TG(18:1(9Z)/20:4(5Z,8Z,11Z,14Z)/18:3(9Z,12Z,15Z)); TG(18:1(9Z)/20:4(5Z,8Z,11Z,14Z)/18:4(6Z,9Z,12Z,15Z)); TG(18:1(9Z)/20:4(5Z,8Z,11Z,14Z)/20:4(8Z,11Z,14Z,17Z)); TG(18:1(9Z)/20:4(5Z,8Z,11Z,14Z)/20:5(5Z,8Z,11Z,14Z,17Z)); TG(18:1(9Z)/20:4(5Z,8Z,11Z,14Z)/22:5(7Z,10Z,13Z,16Z,19Z)); TG(18:1(9Z)/20:4(5Z,8Z,11Z,14Z)/22:6(4Z,7Z,10Z,13Z,16Z,19Z)); TG(18:1(9Z)/20:4(5Z,8Z,11Z,14Z)/O-18:0); TG(18:1(9Z)/22:2(13Z,16Z)/18:1(9Z)); TG(18:1(9Z)/22:2(13Z,16Z)/20:1(11Z)); TG(18:1(9Z)/22:2(13Z,16Z)/20:3(5Z,8Z,11Z)); TG(18:1(9Z)/22:2(13Z,16Z)/22:1(13Z)); TG(18:1(9Z)/22:2(13Z,16Z)/24:1(15Z)); TG(18:1(9Z)/22:2(13Z,16Z)/18:2(9Z,12Z)); TG(18:1(9Z)/22:2(13Z,16Z)/18:3(6Z,9Z,12Z)); TG(18:1(9Z)/22:2(13Z,16Z)/20:2n6); TG(18:1(9Z)/22:2(13Z,16Z)/20:3n6); TG(18:1(9Z)/22:2(13Z,16Z)/20:4(5Z,8Z,11Z,14Z)); TG(18:1(9Z)/22:2(13Z,16Z)/22:2(13Z,16Z)); TG(18:1(9Z)/22:2(13Z,16Z)/22:4(7Z,10Z,13Z,16Z)); TG(18:1(9Z)/22:2(13Z,16Z)/22:5(4Z,7Z,10Z,13Z,16Z)); TG(18:1(9Z)/22:2(13Z,16Z)/18:3(9Z,12Z,15Z)); TG(18:1(9Z)/22:2(13Z,16Z)/18:4(6Z,9Z,12Z,15Z)); TG(18:1(9Z)/22:2(13Z,16Z)/20:4(8Z,11Z,14Z,17Z)); TG(18:1(9Z)/22:2(13Z,16Z)/20:5(5Z,8Z,11Z,14Z,17Z)); TG(18:1(9Z)/22:2(13Z,16Z)/22:5(7Z,10Z,13Z,16Z,19Z)); TG(18:1(9Z)/22:2(13Z,16Z)/22:6(4Z,7Z,10Z,13Z,16Z,19Z)); TG(18:1(9Z)/22:2(13Z,16Z)/O-18:0); TG(18:1(9Z)/22:4(7Z,10Z,13Z,16Z)/18:1(9Z)); TG(18:1(9Z)/22:4(7Z,10Z,13Z,16Z)/20:1(11Z)); TG(18:1(9Z)/22:4(7Z,10Z,13Z,16Z)/20:3(5Z,8Z,11Z)); TG(18:1(9Z)/22:4(7Z,10Z,13Z,16Z)/22:1(13Z)); TG(18:1(9Z)/22:4(7Z,10Z,13Z,16Z)/24:1(15Z)); TG(18:1(9Z)/22:4(7Z,10Z,13Z,16Z)/18:2(9Z,12Z)); TG(18:1(9Z)/22:4(7Z,10Z,13Z,16Z)/18:3(6Z,9Z,12Z)); TG(18:1(9Z)/22:4(7Z,10Z,13Z,16Z)/20:2n6); TG(18:1(9Z)/22:4(7Z,10Z,13Z,16Z)/20:3n6); TG(18:1(9Z)/22:4(7Z,10Z,13Z,16Z)/20:4(5Z,8Z,11Z,14Z)); TG(18:1(9Z)/22:4(7Z,10Z,13Z,16Z)/22:2(13Z,16Z)); TG(18:1(9Z)/22:4(7Z,10Z,13Z,16Z)/22:4(7Z,10Z,13Z,16Z)); TG(18:1(9Z)/22:4(7Z,10Z,13Z,16Z)/22:5(4Z,7Z,10Z,13Z,16Z)); TG(18:1(9Z)/22:4(7Z,10Z,13Z,16Z)/18:3(9Z,12Z,15Z)); TG(18:1(9Z)/22:4(7Z,10Z,13Z,16Z)/18:4(6Z,9Z,12Z,15Z)); TG(18:1(9Z)/22:4(7Z,10Z,13Z,16Z)/20:4(8Z,11Z,14Z,17Z)); TG(18:1(9Z)/22:4(7Z,10Z,13Z,16Z)/20:5(5Z,8Z,11Z,14Z,17Z)); TG(18:1(9Z)/22:4(7Z,10Z,13Z,16Z)/22:5(7Z,10Z,13Z,16Z,19Z)); TG(18:1(9Z)/22:4(7Z,10Z,13Z,16Z)/22:6(4Z,7Z,10Z,13Z,16Z,19Z)); TG(18:1(9Z)/22:4(7Z,10Z,13Z,16Z)/O-18:0); TG(18:1(9Z)/22:5(4Z,7Z,10Z,13Z,16Z)/18:1(9Z)); TG(18:1(9Z)/22:5(4Z,7Z,10Z,13Z,16Z)/20:1(11Z)); TG(18:1(9Z)/22:5(4Z,7Z,10Z,13Z,16Z)/20:3(5Z,8Z,11Z)); TG(18:1(9Z)/22:5(4Z,7Z,10Z,13Z,16Z)/22:1(13Z)); TG(18:1(9Z)/22:5(4Z,7Z,10Z,13Z,16Z)/24:1(15Z)); TG(18:1(9Z)/22:5(4Z,7Z,10Z,13Z,16Z)/18:2(9Z,12Z)); TG(18:1(9Z)/22:5(4Z,7Z,10Z,13Z,16Z)/18:3(6Z,9Z,12Z)); TG(18:1(9Z)/22:5(4Z,7Z,10Z,13Z,16Z)/20:2n6); TG(18:1(9Z)/22:5(4Z,7Z,10Z,13Z,16Z)/20:3n6); TG(18:1(9Z)/22:5(4Z,7Z,10Z,13Z,16Z)/20:4(5Z,8Z,11Z,14Z)); TG(18:1(9Z)/22:5(4Z,7Z,10Z,13Z,16Z)/22:2(13Z,16Z)); TG(18:1(9Z)/22:5(4Z,7Z,10Z,13Z,16Z)/22:4(7Z,10Z,13Z,16Z)); TG(18:1(9Z)/22:5(4Z,7Z,10Z,13Z,16Z)/22:5(4Z,7Z,10Z,13Z,16Z)); TG(18:1(9Z)/22:5(4Z,7Z,10Z,13Z,16Z)/18:3(9Z,12Z,15Z)); TG(18:1(9Z)/22:5(4Z,7Z,10Z,13Z,16Z)/18:4(6Z,9Z,12Z,15Z)); TG(18:1(9Z)/22:5(4Z,7Z,10Z,13Z,16Z)/20:4(8Z,11Z,14Z,17Z)); TG(18:1(9Z)/22:5(4Z,7Z,10Z,13Z,16Z)/20:5(5Z,8Z,11Z,14Z,17Z)); TG(18:1(9Z)/22:5(4Z,7Z,10Z,13Z,16Z)/22:5(7Z,10Z,13Z,16Z,19Z)); TG(18:1(9Z)/22:5(4Z,7Z,10Z,13Z,16Z)/22:6(4Z,7Z,10Z,13Z,16Z,19Z)); TG(18:1(9Z)/22:5(4Z,7Z,10Z,13Z,16Z)/O-18:0); TG(18:1(9Z)/18:3(9Z,12Z,15Z)/18:1(9Z)); TG(18:1(9Z)/18:3(9Z,12Z,15Z)/20:1(11Z)); TG(18:1(9Z)/18:3(9Z,12Z,15Z)/20:3(5Z,8Z,11Z)); TG(18:1(9Z)/18:3(9Z,12Z,15Z)/22:1(13Z)); TG(18:1(9Z)/18:3(9Z,12Z,15Z)/24:1(15Z)); TG(18:1(9Z)/18:3(9Z,12Z,15Z)/18:2(9Z,12Z)); TG(18:1(9Z)/18:3(9Z,12Z,15Z)/18:3(6Z,9Z,12Z)); TG(18:1(9Z)/18:3(9Z,12Z,15Z)/20:2n6); TG(18:1(9Z)/18:3(9Z,12Z,15Z)/20:3n6); TG(18:1(9Z)/18:3(9Z,12Z,15Z)/20:4(5Z,8Z,11Z,14Z)); TG(18:1(9Z)/18:3(9Z,12Z,15Z)/22:2(13Z,16Z)); TG(18:1(9Z)/18:3(9Z,12Z,15Z)/22:4(7Z,10Z,13Z,16Z)); TG(18:1(9Z)/18:3(9Z,12Z,15Z)/22:5(4Z,7Z,10Z,13Z,16Z)); TG(18:1(9Z)/18:3(9Z,12Z,15Z)/18:3(9Z,12Z,15Z)); TG(18:1(9Z)/18:3(9Z,12Z,15Z)/18:4(6Z,9Z,12Z,15Z)); TG(18:1(9Z)/18:3(9Z,12Z,15Z)/20:4(8Z,11Z,14Z,17Z)); TG(18:1(9Z)/18:3(9Z,12Z,15Z)/20:5(5Z,8Z,11Z,14Z,17Z)); TG(18:1(9Z)/18:3(9Z,12Z,15Z)/22:5(7Z,10Z,13Z,16Z,19Z)); TG(18:1(9Z)/18:3(9Z,12Z,15Z)/22:6(4Z,7Z,10Z,13Z,16Z,19Z)); TG(18:1(9Z)/18:3(9Z,12Z,15Z)/O-18:0); TG(18:1(9Z)/18:4(6Z,9Z,12Z,15Z)/18:1(9Z)); TG(18:1(9Z)/18:4(6Z,9Z,12Z,15Z)/20:1(11Z)); TG(18:1(9Z)/18:4(6Z,9Z,12Z,15Z)/20:3(5Z,8Z,11Z)); TG(18:1(9Z)/18:4(6Z,9Z,12Z,15Z)/22:1(13Z)); TG(18:1(9Z)/18:4(6Z,9Z,12Z,15Z)/24:1(15Z)); TG(18:1(9Z)/18:4(6Z,9Z,12Z,15Z)/18:2(9Z,12Z)); TG(18:1(9Z)/18:4(6Z,9Z,12Z,15Z)/18:3(6Z,9Z,12Z)); TG(18:1(9Z)/18:4(6Z,9Z,12Z,15Z)/20:2n6); TG(18:1(9Z)/18:4(6Z,9Z,12Z,15Z)/20:3n6); TG(18:1(9Z)/18:4(6Z,9Z,12Z,15Z)/20:4(5Z,8Z,11Z,14Z)); TG(18:1(9Z)/18:4(6Z,9Z,12Z,15Z)/22:2(13Z,16Z)); TG(18:1(9Z)/18:4(6Z,9Z,12Z,15Z)/22:4(7Z,10Z,13Z,16Z)); TG(18:1(9Z)/18:4(6Z,9Z,12Z,15Z)/22:5(4Z,7Z,10Z,13Z,16Z)); TG(18:1(9Z)/18:4(6Z,9Z,12Z,15Z)/18:3(9Z,12Z,15Z)); TG(18:1(9Z)/18:4(6Z,9Z,12Z,15Z)/18:4(6Z,9Z,12Z,15Z)); TG(18:1(9Z)/18:4(6Z,9Z,12Z,15Z)/20:4(8Z,11Z,14Z,17Z)); TG(18:1(9Z)/18:4(6Z,9Z,12Z,15Z)/20:5(5Z,8Z,11Z,14Z,17Z)); TG(18:1(9Z)/18:4(6Z,9Z,12Z,15Z)/22:5(7Z,10Z,13Z,16Z,19Z)); TG(18:1(9Z)/18:4(6Z,9Z,12Z,15Z)/22:6(4Z,7Z,10Z,13Z,16Z,19Z)); TG(18:1(9Z)/18:4(6Z,9Z,12Z,15Z)/O-18:0); TG(18:1(9Z)/20:4(8Z,11Z,14Z,17Z)/18:1(9Z)); TG(18:1(9Z)/20:4(8Z,11Z,14Z,17Z)/20:1(11Z)); TG(18:1(9Z)/20:4(8Z,11Z,14Z,17Z)/20:3(5Z,8Z,11Z)); TG(18:1(9Z)/20:4(8Z,11Z,14Z,17Z)/22:1(13Z)); TG(18:1(9Z)/20:4(8Z,11Z,14Z,17Z)/24:1(15Z)); TG(18:1(9Z)/20:4(8Z,11Z,14Z,17Z)/18:2(9Z,12Z)); TG(18:1(9Z)/20:4(8Z,11Z,14Z,17Z)/18:3(6Z,9Z,12Z)); TG(18:1(9Z)/20:4(8Z,11Z,14Z,17Z)/20:2n6); TG(18:1(9Z)/20:4(8Z,11Z,14Z,17Z)/20:3n6); TG(18:1(9Z)/20:4(8Z,11Z,14Z,17Z)/20:4(5Z,8Z,11Z,14Z)); TG(18:1(9Z)/20:4(8Z,11Z,14Z,17Z)/22:2(13Z,16Z)); TG(18:1(9Z)/20:4(8Z,11Z,14Z,17Z)/22:4(7Z,10Z,13Z,16Z)); TG(18:1(9Z)/20:4(8Z,11Z,14Z,17Z)/22:5(4Z,7Z,10Z,13Z,16Z)); TG(18:1(9Z)/20:4(8Z,11Z,14Z,17Z)/18:3(9Z,12Z,15Z)); TG(18:1(9Z)/20:4(8Z,11Z,14Z,17Z)/18:4(6Z,9Z,12Z,15Z)); TG(18:1(9Z)/20:4(8Z,11Z,14Z,17Z)/20:4(8Z,11Z,14Z,17Z)); TG(18:1(9Z)/20:4(8Z,11Z,14Z,17Z)/20:5(5Z,8Z,11Z,14Z,17Z)); TG(18:1(9Z)/20:4(8Z,11Z,14Z,17Z)/22:5(7Z,10Z,13Z,16Z,19Z)); TG(18:1(9Z)/20:4(8Z,11Z,14Z,17Z)/22:6(4Z,7Z,10Z,13Z,16Z,19Z)); TG(18:1(9Z)/20:4(8Z,11Z,14Z,17Z)/O-18:0); TG(18:1(9Z)/20:5(5Z,8Z,11Z,14Z,17Z)/18:1(9Z)); TG(18:1(9Z)/20:5(5Z,8Z,11Z,14Z,17Z)/20:1(11Z)); TG(18:1(9Z)/20:5(5Z,8Z,11Z,14Z,17Z)/20:3(5Z,8Z,11Z)); TG(18:1(9Z)/20:5(5Z,8Z,11Z,14Z,17Z)/22:1(13Z)); TG(18:1(9Z)/20:5(5Z,8Z,11Z,14Z,17Z)/24:1(15Z)); TG(18:1(9Z)/20:5(5Z,8Z,11Z,14Z,17Z)/18:2(9Z,12Z)); TG(18:1(9Z)/20:5(5Z,8Z,11Z,14Z,17Z)/18:3(6Z,9Z,12Z)); TG(18:1(9Z)/20:5(5Z,8Z,11Z,14Z,17Z)/20:2n6); TG(18:1(9Z)/20:5(5Z,8Z,11Z,14Z,17Z)/20:3n6); TG(18:1(9Z)/20:5(5Z,8Z,11Z,14Z,17Z)/20:4(5Z,8Z,11Z,14Z)); TG(18:1(9Z)/20:5(5Z,8Z,11Z,14Z,17Z)/22:2(13Z,16Z)); TG(18:1(9Z)/20:5(5Z,8Z,11Z,14Z,17Z)/22:4(7Z,10Z,13Z,16Z)); TG(18:1(9Z)/20:5(5Z,8Z,11Z,14Z,17Z)/22:5(4Z,7Z,10Z,13Z,16Z)); TG(18:1(9Z)/20:5(5Z,8Z,11Z,14Z,17Z)/18:3(9Z,12Z,15Z)); TG(18:1(9Z)/20:5(5Z,8Z,11Z,14Z,17Z)/18:4(6Z,9Z,12Z,15Z)); TG(18:1(9Z)/20:5(5Z,8Z,11Z,14Z,17Z)/20:4(8Z,11Z,14Z,17Z)); TG(18:1(9Z)/20:5(5Z,8Z,11Z,14Z,17Z)/20:5(5Z,8Z,11Z,14Z,17Z)); TG(18:1(9Z)/20:5(5Z,8Z,11Z,14Z,17Z)/22:5(7Z,10Z,13Z,16Z,19Z)); TG(18:1(9Z)/20:5(5Z,8Z,11Z,14Z,17Z)/22:6(4Z,7Z,10Z,13Z,16Z,19Z)); TG(18:1(9Z)/20:5(5Z,8Z,11Z,14Z,17Z)/O-18:0); TG(18:1(9Z)/22:5(7Z,10Z,13Z,16Z,19Z)/18:1(9Z)); TG(18:1(9Z)/22:5(7Z,10Z,13Z,16Z,19Z)/20:1(11Z)); TG(18:1(9Z)/22:5(7Z,10Z,13Z,16Z,19Z)/20:3(5Z,8Z,11Z)); TG(18:1(9Z)/22:5(7Z,10Z,13Z,16Z,19Z)/22:1(13Z)); TG(18:1(9Z)/22:5(7Z,10Z,13Z,16Z,19Z)/24:1(15Z)); TG(18:1(9Z)/22:5(7Z,10Z,13Z,16Z,19Z)/18:2(9Z,12Z)); TG(18:1(9Z)/22:5(7Z,10Z,13Z,16Z,19Z)/18:3(6Z,9Z,12Z)); TG(18:1(9Z)/22:5(7Z,10Z,13Z,16Z,19Z)/20:2n6); TG(18:1(9Z)/22:5(7Z,10Z,13Z,16Z,19Z)/20:3n6); TG(18:1(9Z)/22:5(7Z,10Z,13Z,16Z,19Z)/20:4(5Z,8Z,11Z,14Z)); TG(18:1(9Z)/22:5(7Z,10Z,13Z,16Z,19Z)/22:2(13Z,16Z)); TG(18:1(9Z)/22:5(7Z,10Z,13Z,16Z,19Z)/22:4(7Z,10Z,13Z,16Z)); TG(18:1(9Z)/22:5(7Z,10Z,13Z,16Z,19Z)/22:5(4Z,7Z,10Z,13Z,16Z)); TG(18:1(9Z)/22:5(7Z,10Z,13Z,16Z,19Z)/18:3(9Z,12Z,15Z)); TG(18:1(9Z)/22:5(7Z,10Z,13Z,16Z,19Z)/18:4(6Z,9Z,12Z,15Z)); TG(18:1(9Z)/22:5(7Z,10Z,13Z,16Z,19Z)/20:4(8Z,11Z,14Z,17Z)); TG(18:1(9Z)/22:5(7Z,10Z,13Z,16Z,19Z)/20:5(5Z,8Z,11Z,14Z,17Z)); TG(18:1(9Z)/22:5(7Z,10Z,13Z,16Z,19Z)/22:5(7Z,10Z,13Z,16Z,19Z)); TG(18:1(9Z)/22:5(7Z,10Z,13Z,16Z,19Z)/22:6(4Z,7Z,10Z,13Z,16Z,19Z)); TG(18:1(9Z)/22:5(7Z,10Z,13Z,16Z,19Z)/O-18:0); TG(18:1(9Z)/22:6(4Z,7Z,10Z,13Z,16Z,19Z)/18:1(9Z)); TG(18:1(9Z)/22:6(4Z,7Z,10Z,13Z,16Z,19Z)/20:1(11Z)); TG(18:1(9Z)/22:6(4Z,7Z,10Z,13Z,16Z,19Z)/20:3(5Z,8Z,11Z)); TG(18:1(9Z)/22:6(4Z,7Z,10Z,13Z,16Z,19Z)/22:1(13Z)); TG(18:1(9Z)/22:6(4Z,7Z,10Z,13Z,16Z,19Z)/24:1(15Z)); TG(18:1(9Z)/22:6(4Z,7Z,10Z,13Z,16Z,19Z)/18:2(9Z,12Z)); TG(18:1(9Z)/22:6(4Z,7Z,10Z,13Z,16Z,19Z)/18:3(6Z,9Z,12Z)); TG(18:1(9Z)/22:6(4Z,7Z,10Z,13Z,16Z,19Z)/20:2n6); TG(18:1(9Z)/22:6(4Z,7Z,10Z,13Z,16Z,19Z)/20:3n6); TG(18:1(9Z)/22:6(4Z,7Z,10Z,13Z,16Z,19Z)/20:4(5Z,8Z,11Z,14Z)); TG(18:1(9Z)/22:6(4Z,7Z,10Z,13Z,16Z,19Z)/22:2(13Z,16Z)); TG(18:1(9Z)/22:6(4Z,7Z,10Z,13Z,16Z,19Z)/22:4(7Z,10Z,13Z,16Z)); TG(18:1(9Z)/22:6(4Z,7Z,10Z,13Z,16Z,19Z)/22:5(4Z,7Z,10Z,13Z,16Z)); TG(18:1(9Z)/22:6(4Z,7Z,10Z,13Z,16Z,19Z)/18:3(9Z,12Z,15Z)); TG(18:1(9Z)/22:6(4Z,7Z,10Z,13Z,16Z,19Z)/18:4(6Z,9Z,12Z,15Z)); TG(18:1(9Z)/22:6(4Z,7Z,10Z,13Z,16Z,19Z)/20:4(8Z,11Z,14Z,17Z)); TG(18:1(9Z)/22:6(4Z,7Z,10Z,13Z,16Z,19Z)/20:5(5Z,8Z,11Z,14Z,17Z)); TG(18:1(9Z)/22:6(4Z,7Z,10Z,13Z,16Z,19Z)/22:5(7Z,10Z,13Z,16Z,19Z)); TG(18:1(9Z)/22:6(4Z,7Z,10Z,13Z,16Z,19Z)/22:6(4Z,7Z,10Z,13Z,16Z,19Z)); TG(18:1(9Z)/22:6(4Z,7Z,10Z,13Z,16Z,19Z)/O-18:0); TG(18:1(9Z)/O-18:0/18:1(9Z)); TG(18:1(9Z)/O-18:0/20:1(11Z)); TG(18:1(9Z)/O-18:0/20:3(5Z,8Z,11Z)); TG(18:1(9Z)/O-18:0/22:1(13Z)); TG(18:1(9Z)/O-18:0/24:1(15Z)); TG(18:1(9Z)/O-18:0/18:2(9Z,12Z)); TG(18:1(9Z)/O-18:0/18:3(6Z,9Z,12Z)); TG(18:1(9Z)/O-18:0/20:2n6); TG(18:1(9Z)/O-18:0/20:3n6); TG(18:1(9Z)/O-18:0/20:4(5Z,8Z,11Z,14Z)); TG(18:1(9Z)/O-18:0/22:2(13Z,16Z)); TG(18:1(9Z)/O-18:0/22:4(7Z,10Z,13Z,16Z)); TG(18:1(9Z)/O-18:0/22:5(4Z,7Z,10Z,13Z,16Z)); TG(18:1(9Z)/O-18:0/18:3(9Z,12Z,15Z)); TG(18:1(9Z)/O-18:0/18:4(6Z,9Z,12Z,15Z)); TG(18:1(9Z)/O-18:0/20:4(8Z,11Z,14Z,17Z)); TG(18:1(9Z)/O-18:0/20:5(5Z,8Z,11Z,14Z,17Z)); TG(18:1(9Z)/O-18:0/22:5(7Z,10Z,13Z,16Z,19Z)); TG(18:1(9Z)/O-18:0/22:6(4Z,7Z,10Z,13Z,16Z,19Z)); TG(20:1(11Z)/14:0/20:1(11Z)); TG(20:1(11Z)/14:0/20:3(5Z,8Z,11Z)); TG(20:1(11Z)/14:0/22:1(13Z)); TG(20:1(11Z)/14:0/24:1(15Z)); TG(20:1(11Z)/14:0/18:2(9Z,12Z)); TG(20:1(11Z)/14:0/18:3(6Z,9Z,12Z)); TG(20:1(11Z)/14:0/20:2n6); TG(20:1(11Z)/14:0/20:3n6); TG(20:1(11Z)/14:0/20:4(5Z,8Z,11Z,14Z)); TG(20:1(11Z)/14:0/22:2(13Z,16Z)); TG(20:1(11Z)/14:0/22:4(7Z,10Z,13Z,16Z)); TG(20:1(11Z)/14:0/22:5(4Z,7Z,10Z,13Z,16Z)); TG(20:1(11Z)/14:0/18:3(9Z,12Z,15Z)); TG(20:1(11Z)/14:0/18:4(6Z,9Z,12Z,15Z)); TG(20:1(11Z)/14:0/20:4(8Z,11Z,14Z,17Z)); TG(20:1(11Z)/14:0/20:5(5Z,8Z,11Z,14Z,17Z)); TG(20:1(11Z)/14:0/22:5(7Z,10Z,13Z,16Z,19Z)); TG(20:1(11Z)/14:0/22:6(4Z,7Z,10Z,13Z,16Z,19Z)); TG(20:1(11Z)/14:0/O-18:0); TG(20:1(11Z)/15:0/20:1(11Z)); TG(20:1(11Z)/15:0/20:3(5Z,8Z,11Z)); TG(20:1(11Z)/15:0/22:1(13Z)); TG(20:1(11Z)/15:0/24:1(15Z)); TG(20:1(11Z)/15:0/18:2(9Z,12Z)); TG(20:1(11Z)/15:0/18:3(6Z,9Z,12Z))